# Cardiolipin Biosynthesis CL(i-13:0/i-19:0/a-15:0/i-22:0) (SMP0059231, PW060170)

Organism: Homo sapiens
Category: Disease

## Description
Cardiolipin (CL) is an important component of the inner mitochondrial membrane where it constitutes about 20% of the total lipid composition. It is essential for the optimal function of numerous enzymes that are involved in mitochondrial energy metabolism. (Wikipedia) Cardiolipin biosynthesis occurs mainly in the mitochondria, but there also exists an alternative synthesis route for CDP-diacylglycerol that takes place in the endoplasmic reticulum. This second route may supplement this pathway. All membrane-localized enzymes are coloured dark green in the image. First, dihydroxyacetone phosphate (or glycerone phosphate) from glycolysis is used by the cytosolic enzyme glycerol-3-phosphate dehydrogenase [NAD(+)] to synthesize sn-glycerol 3-phosphate. Second, the mitochondrial outer membrane enzyme glycerol-3-phosphate acyltransferase esterifies an acyl-group to the sn-1 position of sn-glycerol 3-phosphate to form 1-acyl-sn-glycerol 3-phosphate (lysophosphatidic acid or LPA). Third, the enzyme 1-acyl-sn-glycerol-3-phosphate acyltransferase converts LPA into phosphatidic acid (PA or 1,2-diacyl-sn-glycerol 3-phosphate) by esterifying an acyl-group to the sn-2 position of the glycerol backbone. PA is then transferred to the inner mitochondrial membrane to continue cardiolipin synthesis. Fourth, magnesium-dependent phosphatidate cytidylyltransferase catalyzes the conversion of PA into CDP-diacylglycerol. Fifth, CDP-diacylglycerol--glycerol-3-phosphate 3-phosphatidyltransferase synthesizes phosphatidylglycerophosphate (PGP). Sixth, phosphatidylglycerophosphatase and protein-tyrosine phosphatase dephosphorylates PGP to form phosphatidylglycerol (PG). Last, cardiolipin synthase catalyzes the synthesis of cardiolipin by transferring a phosphatidyl group from a second CDP-diacylglycerol to PG. It requires a divalent metal cation cofactor. Newly synthesized cardiolipins undergo remodeling, a process carried out by the enzyme tafazzin. A mutated tafazzin gene disrupts this post-synthetic remodeling and causes Barth syndrome (BTHS), an X-linked human disease (PMID: 16973164). BTHS patients seem to lack acyl specificity and consequently, many potential cardiolipin species can exist (PMID: 16226238).

## Proteins
Phosphatidate cytidylyltransferase 2 (CDS2, O95674); Cardiolipin synthase (CRLS1, Q9UJA2); CDP-diacylglycerol--glycerol-3-phosphate 3-phosphatidyltransferase, mitochondrial (PGS1, Q32NB8); Glycerol-3-phosphate acyltransferase 1, mitochondrial (GPAM, Q9HCL2); Glycerol-3-phosphate dehydrogenase [NAD(+)], cytoplasmic (GPD1, P21695); Phosphatidylglycerophosphatase and protein-tyrosine phosphatase 1 (PTPMT1, Q8WUK0); 1-acyl-sn-glycerol-3-phosphate acyltransferase epsilon (AGPAT5, Q9NUQ2)

## Metabolites
CDP-DG(a-15:0/i-22:0); CDP-DG(i-13:0/i-19:0); CL(i-13:0/i-19:0/a-15:0/i-22:0); Coenzyme A; Cytidine monophosphate; Cytidine triphosphate; Dihydroxyacetone phosphate; Glycerol 3-phosphate; Hydrogen Ion; Isononadecanoyl-CoA; Isotridecanoyl-CoA; LPA(i-13:0/0:0); NAD; NADH; PA(i-13:0/i-19:0); PG(i-13:0/i-19:0); PGP(i-13:0/i-19:0); Phosphate; Pyrophosphate; Water

## Steps
1. NADH + Dihydroxyacetone phosphate + Hydrogen Ion => NAD + Glycerol 3-phosphate; catalysed by Glycerol-3-phosphate dehydrogenase [NAD(+)], cytoplasmic (GPD1)
2. Isotridecanoyl-CoA + Glycerol 3-phosphate => Coenzyme A + LPA(i-13:0/0:0); catalysed by Glycerol-3-phosphate acyltransferase 1, mitochondrial (GPAM)
3. LPA(i-13:0/0:0) + Isononadecanoyl-CoA => Coenzyme A + PA(i-13:0/i-19:0); catalysed by 1-acyl-sn-glycerol-3-phosphate acyltransferase epsilon (AGPAT5)
4. Cytidine triphosphate + PA(i-13:0/i-19:0) => CDP-DG(i-13:0/i-19:0) + Pyrophosphate; catalysed by Phosphatidate cytidylyltransferase 2 (CDS2); EC 2.7.7.41
5. CDP-DG(i-13:0/i-19:0) + Glycerol 3-phosphate => PGP(i-13:0/i-19:0) + Cytidine monophosphate; catalysed by CDP-diacylglycerol--glycerol-3-phosphate 3-phosphatidyltransferase, mitochondrial (PGS1); EC 2.7.8.5
6. PGP(i-13:0/i-19:0) + Water => PG(i-13:0/i-19:0) + Phosphate; catalysed by Phosphatidylglycerophosphatase and protein-tyrosine phosphatase 1 (PTPMT1)
7. CDP-DG(a-15:0/i-22:0) + PG(i-13:0/i-19:0) => Cytidine monophosphate + CL(i-13:0/i-19:0/a-15:0/i-22:0); catalysed by Cardiolipin synthase (CRLS1)

## Linked pathways
Glycolysis via Dihydroxyacetone phosphate

## References
PMID 16678169, PMID 21173190, PMID 22409430, PMID 18238778, PMID 16460752, PMID 24549054, PMID 7772607, PMID 14702039, PMID 17974005